Porphyrin metabolism - Bacillus cereus F837/76
KEGG pathway bcf00860
Organism: Bacillus cereus F837/76 (Prokaryotes > Bacteria > Bacilli > Bacillus)
Genes are placed on KEGG's reference pathway by orthology. The organism may not use every step.
Class: Metabolism > Metabolism of cofactors and vitamins

Porphyrins are a group of chemical compounds with the backbone ring structure consisting of four linked pyrrole units. Metal complexes of porphyrins, as well as those of corrinoids with the one-carbon shorter ring structure, play important biological roles. They include iron-containing heme, magnesium-containing chlorophyll, nickel-containing coenzyme F430 and cobalt-containing cobamide (such as vitamin B12 coenzyme) as shown in this map.

Heme biosynthesis, bacteria, glutamyl-tRNA => coproporphyrin III => heme (module M00926, complete in this genome):
(1) L-Glutamyl-tRNA(Glu) => (S)-4-Amino-5-oxopentanoate. L-Glutamyl-tRNA(Glu) + NADPH + H+ <=> (S)-4-Amino-5-oxopentanoate + tRNA(Glu) + NADP+ (R04109, EC 1.2.1.70). Catalysed by glutamyl-tRNA reductase: bcf_22340.
(2) (S)-4-Amino-5-oxopentanoate => 5-Aminolevulinate. 5-Aminolevulinate <=> (S)-4-Amino-5-oxopentanoate (R02272, EC 5.4.3.8). Catalysed by glutamate-1-semialdehyde 2,1-aminomutase: bcf_02600, bcf_22315.
(3) 5-Aminolevulinate => Porphobilinogen. 2 5-Aminolevulinate <=> Porphobilinogen + 2 H2O (R00036, EC 4.2.1.24). Catalysed by porphobilinogen synthase: bcf_22320.
(4) Porphobilinogen => Hydroxymethylbilane. 4 Porphobilinogen + H2O <=> Hydroxymethylbilane + 4 Ammonia (R00084, EC 2.5.1.61). Catalysed by hydroxymethylbilane synthase: bcf_22330.
(5) Hydroxymethylbilane => Uroporphyrinogen III. Hydroxymethylbilane <=> Uroporphyrinogen III + H2O (R03165, EC 4.2.1.75). Catalysed by uroporphyrinogen-III synthase: bcf_22325; uroporphyrinogen III methyltransferase / synthase: bcf_10580.
(6) Uroporphyrinogen III => Coproporphyrinogen III. Uroporphyrinogen III <=> Coproporphyrinogen III + 4 CO2 (R03197, EC 4.1.1.37). Catalysed by uroporphyrinogen decarboxylase: bcf_05410.
(7) Coproporphyrinogen III => Coproporphyrin III. Coproporphyrinogen III + 3 Oxygen <=> Coproporphyrin III + 3 Hydrogen peroxide (R04178, EC 1.3.3.15). Catalysed by protoporphyrinogen/coproporphyrinogen III oxidase: bcf_05420, bcf_12035.
(8) Coproporphyrin III => Fe-coproporphyrin III. Fe-coproporphyrin III + 2 H+ <=> Coproporphyrin III + Fe2+ (R11329, EC 4.99.1.9). Catalysed by protoporphyrin/coproporphyrin ferrochelatase: bcf_05415, bcf_05795.
(9) Fe-coproporphyrin III => Heme. Fe-coproporphyrin III + 2 Hydrogen peroxide <=> Heme + 2 CO2 + 4 H2O (R11522, EC 1.3.98.5). Catalysed by hydrogen peroxide-dependent heme synthase: bcf_27060.

Siroheme biosynthesis, glutamyl-tRNA => siroheme (module M00846, complete in this genome):
(1) L-Glutamyl-tRNA(Glu) => (S)-4-Amino-5-oxopentanoate. Reaction R04109 (bcf_22340), as in step 1 of module M00926.
(2) (S)-4-Amino-5-oxopentanoate => 5-Aminolevulinate. Reaction R02272 (bcf_02600, bcf_22315), as in step 2 of module M00926.
(3) 5-Aminolevulinate => Porphobilinogen. Reaction R00036 (bcf_22320), as in step 3 of module M00926.
(4) Porphobilinogen => Hydroxymethylbilane. Reaction R00084 (bcf_22330), as in step 4 of module M00926.
(5) Hydroxymethylbilane => Uroporphyrinogen III. Reaction R03165 (bcf_22325, bcf_10580), as in step 5 of module M00926.
(6) Uroporphyrinogen III => Precorrin 2. 2 S-Adenosyl-L-methionine + Uroporphyrinogen III <=> 2 S-Adenosyl-L-homocysteine + Precorrin 2 (R03194, EC 2.1.1.107). Catalysed by uroporphyrin-III C-methyltransferase: bcf_07220; uroporphyrinogen III methyltransferase / synthase: bcf_10580.
(7) Precorrin 2 => Sirohydrochlorin. Precorrin 2 + NAD+ <=> Sirohydrochlorin + NADH + H+ (R03947, EC 1.3.1.76). Catalysed by precorrin-2 dehydrogenase: bcf_07230, bcf_10570.
(8) Sirohydrochlorin => Siroheme. Siroheme + 2 H+ <=> Fe2+ + Sirohydrochlorin (R02864, EC 4.99.1.4). Catalysed by sirohydrochlorin ferrochelatase: bcf_07225, bcf_10575.

Heme biosynthesis, plants and bacteria, glutamate => heme (module M00121, partly present):
(1) L-Glutamate => L-Glutamyl-tRNA(Glu). Reaction R05578. No gene is listed for this step.
(2) L-Glutamyl-tRNA(Glu) => (S)-4-Amino-5-oxopentanoate. Reaction R04109 (bcf_22340), as in step 1 of module M00926.
(3) (S)-4-Amino-5-oxopentanoate => 5-Aminolevulinate. Reaction R02272 (bcf_02600, bcf_22315), as in step 2 of module M00926.
(4) 5-Aminolevulinate => Porphobilinogen. Reaction R00036 (bcf_22320), as in step 3 of module M00926.
(5) Porphobilinogen => Hydroxymethylbilane. Reaction R00084 (bcf_22330), as in step 4 of module M00926.
(6) Hydroxymethylbilane => Uroporphyrinogen III. Reaction R03165 (bcf_22325, bcf_10580), as in step 5 of module M00926.
(7) Uroporphyrinogen III => Coproporphyrinogen III. Reaction R03197 (bcf_05410), as in step 6 of module M00926.
(8) Coproporphyrinogen III => Protoporphyrinogen IX. Coproporphyrinogen III + 2 S-Adenosyl-L-methionine <=> Protoporphyrinogen IX + 2 CO2 + 2 L-Methionine + 2 5'-Deoxyadenosine (R06895, EC 1.3.98.3). Catalysed by oxygen-independent coproporphyrinogen III oxidase: bcf_04505, bcf_21465.
(9) Protoporphyrinogen IX => Protoporphyrin. Protoporphyrinogen IX + 3 Oxygen <=> Protoporphyrin + 3 Hydrogen peroxide (R03222, EC 1.3.3.4). Catalysed by protoporphyrinogen/coproporphyrinogen III oxidase: bcf_05420, bcf_12035.
(10) Protoporphyrin => Heme. Protoporphyrin + Fe2+ <=> Heme + 2 H+ (R00310, EC 4.98.1.1). Catalysed by protoporphyrin/coproporphyrin ferrochelatase: bcf_05415, bcf_05795.

Further reactions:
* Cob(II)yrinate a,c diamide => Adenosyl cobyrinate a,c diamide. 2 ATP + 2 Cob(II)yrinate a,c diamide + [Reduced NADPH---hemoprotein reductase] <=> 2 Triphosphate + 2 Adenosyl cobyrinate a,c diamide + [Oxidized NADPH---hemoprotein reductase] (R12184, EC 2.5.1.17). Catalysed by cob(I)alamin adenosyltransferase: bcf_07480.
* Fe-coproporphyrin III => Heme. Fe-coproporphyrin III + 2 S-Adenosyl-L-methionine <=> Heme + 2 CO2 + 2 5'-Deoxyadenosine + 2 L-Methionine (R12002, EC 1.3.98.6). Catalysed by AdoMet-dependent heme synthase: bcf_09195.
* Cob(I)yrinate a,c diamide => Adenosyl cobyrinate a,c diamide. Cob(I)yrinate a,c diamide + ATP <=> Adenosyl cobyrinate a,c diamide + Triphosphate (R05220, EC 2.5.1.17). Catalysed by cob(I)alamin adenosyltransferase: bcf_07480.
* Uroporphyrinogen I => Coproporphyrinogen I. Uroporphyrinogen I <=> Coproporphyrinogen I + 4 CO2 (R04972, EC 4.1.1.37). Catalysed by uroporphyrinogen decarboxylase: bcf_05410.
* Fe2+ => Fe3+. Oxygen + 4 Fe2+ + 4 H+ <=> 4 Fe3+ + 2 H2O (R00078, EC 1.16.3.1). Catalysed by bacterioferritin: bcf_05000.
* Heme => Heme O. Heme + H2O + trans,trans-Farnesyl diphosphate <=> Heme O + Diphosphate (R07411, EC 2.5.1.141). Catalysed by heme o synthase: bcf_19600.
* Heme O => Heme A. Heme O + H2O + 2 Acceptor <=> Heme A + 2 Reduced acceptor (R07412, EC 1.17.99.9). Catalysed by heme a synthase: bcf_19605.
* Heme => 5-Oxo-delta-bilirubin + Fe2+. Heme + 5 Reduced acceptor + 4 Oxygen <=> 5-Oxo-delta-bilirubin + Fe2+ + Formaldehyde + 5 Acceptor + 4 H2O (R10468, EC 1.14.99.48). Catalysed by heme oxygenase (staphylobilin-producing): bcf_14575, bcf_22735.
* Cob(I)alamin => Cobamide coenzyme. ATP + Cob(I)alamin <=> Triphosphate + Cobamide coenzyme (R01492, EC 2.5.1.17). Catalysed by cob(I)alamin adenosyltransferase: bcf_07480.
* Cobinamide => Adenosyl cobinamide. ATP + Cobinamide <=> Triphosphate + Adenosyl cobinamide (R07268, EC 2.5.1.17). Catalysed by cob(I)alamin adenosyltransferase: bcf_07480.

Modules complete in this genome:
* Siroheme biosynthesis, glutamyl-tRNA => siroheme (M00846)
* Heme biosynthesis, bacteria, glutamyl-tRNA => coproporphyrin III => heme (M00926)
